Caprolactam degradation in Thermincola potens (strain JR)
Subsystem of Path2Models BMID000000141708, a genome-scale metabolic model of Thermincola potens (strain JR). It holds 1 reaction and 2 genes.
The model assigns no subsystems; reactions are grouped by the KEGG pathway of their KEGG reaction, so a group may be only a fragment of its pathway. Arrows are two-way because the pipeline did not curate directions.

- H(+) + NADH(2-) + 3-oxoadipyl-CoA(5-) <=> 3-hydroxyadipyl-CoA + NAD(+) in the intracellular. (S)-3-hydroxyacyl-CoA:NAD+ oxidoreductase (EC 1.1.1.157, 1.1.1.35), encoded by TherJR_2411 or MetaCyc_GHIM_2464_MONOMER.